Lysine metabolism in Escherichia coli PA34
Subsystem of AGORA2 Escherichia coli PA34, a genome-scale metabolic model of Escherichia coli PA34, version 2.01. It holds 15 reactions and 11 genes.

- L-Aspartate 4-semialdehyde + Pyruvate <-> 4-hydroxy-tetrahydrodipicolinate + Water + proton in the cytosol. 4-hydroxy-tetrahydrodipicolinate synthase, encoded by 1005505.3.3364.peg.
- 4-hydroxy-tetrahydrodipicolinate + proton + Nicotinamide adenine dinucleotide - reduced <-> Water + Nicotinamide adenine dinucleotide + 2,3,4,5-Tetrahydrodipicolinate in the cytosol. 4-hydroxy-tetrahydrodipicolinate reductase, encoded by 1005505.3.154.peg.
- Water + Succinyl-CoA + 2,3,4,5-Tetrahydrodipicolinate -> Coenzyme A + N-Succinyl-2-L-amino-6-oxoheptanedioate in the cytosol. tetrahydrodipicolinate succinylase (EC 2.3.1.117), encoded by 1005505.3.294.peg.
- 2-Oxoglutarate + N-Succinyl-LL-2,6-diaminoheptanedioate <-> L-glutamate + N-Succinyl-2-L-amino-6-oxoheptanedioate in the cytosol. succinyldiaminopimelate transaminase (EC 2.6.1.17), encoded by 1005505.3.4273_8.peg.
- 5-Aminopentanoate + 2-Oxoglutarate <-> L-glutamate + 5-Oxopentanoate in the cytosol. 5-aminopentanoate:2-oxoglutarate aminotransferase (EC 2.6.1.48), no gene assigned.
- Water + Nicotinamide adenine dinucleotide + 5-Oxopentanoate <-> Glutarate + 2 proton + Nicotinamide adenine dinucleotide - reduced in the cytosol. glutarate-semialdehyde:NAD+ oxidoreductase (EC 1.2.1.20), no gene assigned.
- ATP + Coenzyme A + Glutarate -> ADP + glutaryl-CoA(5-) + hydrogenphosphate in the cytosol. glutaryl-CoA synthetase (EC 6.2.1.6), no gene assigned.
- Water + N6-Acetyl-LL-2,6-diaminoheptanedioate <-> LL-2,6-Diaminoheptanedioate + Acetate in the cytosol. N-acetyl-L,L-diaminopimelate deacetylase (EC 3.5.1.47), encoded by 1005505.3.4853_17.peg.
- LL-2,6-Diaminoheptanedioate <-> meso-2,6-Diaminoheptanedioate in the cytosol. diaminopimelate epimerase (EC 5.1.1.7), encoded by BD44_RS02650.
- meso-2,6-Diaminoheptanedioate + proton -> Carbon dioxide + L-lysine in the cytosol. diaminopimelate decarboxylase (EC 4.1.1.20), encoded by 1005505.3.2994_21.peg.
- L-lysine <-> (3S)-3,6-Diaminohexanoate in the cytosol. Lysine 2,3-aminomutase (EC 5.4.3.2), encoded by BD44_RS00905.
- proton + L-lysine -> 1,5-Diaminopentane + Carbon dioxide in the cytosol. lysine decarboxylase (EC 4.1.1.18), encoded by BD44_RS00970 or BD44_RS23370.
- 1,5-Diaminopentane + 2-Oxoglutarate -> L-glutamate + Water + proton + Piperideine in the cytosol. Cadaverine aminotranferase, no gene assigned.
- 2 Water + Nicotinamide adenine dinucleotide + Piperideine -> 5-Aminopentanoate + proton + Nicotinamide adenine dinucleotide - reduced in the cytosol. Piperideine dehydrogenase (EC 1.5.1), no gene assigned.
- Water + N-Succinyl-LL-2,6-diaminoheptanedioate -> LL-2,6-Diaminoheptanedioate + Succinate in the cytosol. succinyl-diaminopimelate desuccinylase (EC 3.5.1.18), encoded by 1005505.3.3357.peg.